Naphthalene degradation - Staphylococcus aureus subsp. aureus TCH60
KEGG pathway suq00626
Organism: Staphylococcus aureus subsp. aureus TCH60 (Prokaryotes > Bacteria > Bacilli > Staphylococcus)
Projected from a reference pathway through KEGG orthologs, so not all of it need apply to this organism.
Class: Metabolism > Xenobiotics biodegradation and metabolism

Reactions:
* 1-Hydroxymethylnaphthalene => 1-Naphthaldehyde. 1-Hydroxymethylnaphthalene + NAD+ <=> 1-Naphthaldehyde + NADH + H+ (R06917, EC 1.1.1.1). Catalysed by acetaldehyde dehydrogenase / alcohol dehydrogenase: HMPREF0772_10350; alcohol dehydrogenase, propanol-preferring: HMPREF0772_12581.
* (2-Naphthyl)methanol => 2-Naphthaldehyde. (2-Naphthyl)methanol + NAD+ <=> 2-Naphthaldehyde + NADH + H+ (R06927, EC 1.1.1.1). Catalysed by acetaldehyde dehydrogenase / alcohol dehydrogenase: HMPREF0772_10350; alcohol dehydrogenase, propanol-preferring: HMPREF0772_12581.
